Achromobacter xylosoxidans GCA_001299295.1 (cristalzucsd/Achromobacter_xylosoxidans): Transport, Outer Membrane Porin
Organism: Achromobacter xylosoxidans
92 reactions and 38 genes.
The model file names no subsystems; reactions are grouped by the subsystem or pathway that their identifiers have in BiGG, VMH, KEGG or MetaCyc, so a group may be only a fragment of its pathway.

1. Meso-2,6-Diaminoheptanedioate transport via diffusion (extracellular to periplasm)
   Meso-2,6-Diaminoheptanedioate [extracellular] ⇌ Meso-2,6-Diaminoheptanedioate [periplasm]
   Genes: G_CUJ68455__46__1 [CUJ68455.1]

2. Acetate transport via diffusion (extracellular to periplasm)
   Acetate [extracellular] ⇌ Acetate [periplasm]
   Genes: G_CUI71419__46__1 [CUI71419.1]

3. L-glutamate transport via diffusion (extracellular to periplasm)
   L-Glutamate [extracellular] ⇌ L-Glutamate [periplasm]

4. Glycine transport via diffusion (extracellular to periplasm)
   Glycine [extracellular] ⇌ Glycine [periplasm]

5. Glycerol transport via diffusion (extracellular to periplasm)
   Glycerol [extracellular] ⇌ Glycerol [periplasm]

6. Proton transport via diffusion (extracellular to periplasm)
   H+ [extracellular] ⇌ H+ [periplasm]

7. H2O transport via diffusion (extracellular to periplasm)
   H2O [extracellular] ⇌ H2O [periplasm]

8. D-galactonate transport via diffusion (extracellular to periplasm)
   D-Galactonate [extracellular] ⇌ D-Galactonate [periplasm]
   Genes: G_CUI81457__46__1 [CUI81457.1] or G_CUI87968__46__1 [CUI87968.1] or G_CUJ15127__46__1 [CUJ15127.1] or G_CUJ31016__46__1 [CUJ31016.1]

9. D-glucosamine transport via diffusion (extracellular to periplasm)
   D-Glucosamine [extracellular] ⇌ D-Glucosamine [periplasm]

10. Gamma-butyrobetaine transport via diffusion (extracellular to periplasm)
   Gamma-butyrobetaine [extracellular] ⇌ Gamma-butyrobetaine [periplasm]
   Genes: G_CUI69616__46__1 [CUI69616.1]

11. L-lactate transport via diffusion (extracellular to periplasm)
   L-Lactate [extracellular] ⇌ L-Lactate [periplasm]

12. L-histidine transport via diffusion (extracellular to periplasm)
   L-Histidine [extracellular] ⇌ L-Histidine [periplasm]
   Genes: G_CUJ50502__46__1 [CUJ50502.1]

13. Hexanoate transport via diffusion (extracellular to periplasm)
   Hexanoate (n-C6:0) [extracellular] ⇌ Hexanoate (n-C6:0) [periplasm]

14. Hypoxanthine transport via diffusion (extracellular to periplasm)
   Hypoxanthine [extracellular] ⇌ Hypoxanthine [periplasm]

15. L-isoleucine transport via diffusion (extracellular to periplasm)
   L-Isoleucine [extracellular] ⇌ L-Isoleucine [periplasm]

16. Inositol transport via diffusion (extracellular to periplasm)
   Myo-Inositol [extracellular] ⇌ Myo-Inositol [periplasm]
   Genes: G_CUJ50569__46__1 [CUJ50569.1]

17. Potassium transport via diffusion (extracellular to periplasm)
   Potassium [extracellular] ⇌ Potassium [periplasm]

18. D-gluconate transport via diffusion (extracellular to periplasm)
   D-Gluconate [extracellular] ⇌ D-Gluconate [periplasm]

19. L-glutamine transport via diffusion (extracellular to periplasm)
   L-Glutamine [extracellular] ⇌ L-Glutamine [periplasm]

20. Oxygen transport via diffusion (extracellular to periplasm)
   O2 [extracellular] ⇌ O2 [periplasm]

21. L-aspartate transport via diffusion (extracellular to periplasm)
   L-Aspartate [extracellular] ⇌ L-Aspartate [periplasm]

22. L-phenylalanine transport via diffusion (extracellular to periplasm)
   L-Phenylalanine [extracellular] ⇌ L-Phenylalanine [periplasm]

23. Phosphate transport via diffusion (extracellular to periplasm)
   Phosphate [extracellular] ⇌ Phosphate [periplasm]

24. L-lysine transport via diffusion (extracellular to periplasm)
   L-Lysine [extracellular] ⇌ L-Lysine [periplasm]

25. D-fructose transport via diffusion (extracellular to periplasm)
   D-Fructose [extracellular] ⇌ D-Fructose [periplasm]

26. Fumarate transport via diffusion (extracellular to periplasm)
   Fumarate [extracellular] ⇌ Fumarate [periplasm]

27. Iron (II) transport via diffusion (extracellular to periplasm)
   Fe2+ [extracellular] ⇌ Fe2+ [periplasm]
   Genes: G_CUJ07798__46__1 [CUJ07798.1] or G_CUI75333__46__1 [CUI75333.1]

28. Nitrite transport via diffusion (extracellular to periplasm)
   Nitrite [extracellular] ⇌ Nitrite [periplasm]
   Genes: G_CUI30798__46__1 [CUI30798.1] or G_CUI30821__46__1 [CUI30821.1]

29. Pantothenate transport via diffusion (extracellular to periplasm)
   (R)-Pantothenate [extracellular] ⇌ (R)-Pantothenate [periplasm]

30. Urea transport via diffusion (extracellular to periplasm)
   Urea [extracellular] ⇌ Urea [periplasm]

31. L-valine transport via diffusion (extracellular to periplasm)
   L-Valine [extracellular] ⇌ L-Valine [periplasm]

32. Phosphonate transport via diffusion (extracellular to periplasm)
   Phosphonate [extracellular] ⇌ Phosphonate [periplasm]
   Genes: G_CUJ18806__46__1 [CUJ18806.1]

33. L-serine transport via diffusion (extracellular to periplasm)
   L-Serine [extracellular] ⇌ L-Serine [periplasm]

34. Nitric oxide transport via diffusion (extracellular to periplasm)
   Nitric oxide [extracellular] ⇌ Nitric oxide [periplasm]

35. Nitrious oxide transport via diffusion (extracellular to periplasm)
   Nitrous oxide [extracellular] ⇌ Nitrous oxide [periplasm]

36. Phenethylamine transport via diffusion (extracellular to periplasm)
   Phenethylamine [extracellular] ⇌ Phenethylamine [periplasm]

37. Sulfite transport via diffusion (extracellular to periplasm)
   Sulfite [extracellular] ⇌ Sulfite [periplasm]
   Genes: G_CUJ04375__46__1 [CUJ04375.1]

38. Sulfate transport via diffusion (extracellular to periplasm)
   Sulfate [extracellular] ⇌ Sulfate [periplasm]

39. Succinate transport via diffusion (extracellular to periplasm)
   Succinate [extracellular] ⇌ Succinate [periplasm]

40. Citrate transport via diffusion (extracellular to periplasm)
   Citrate [extracellular] ⇌ Citrate [periplasm]
   Genes: G_CUI65385__46__1 [CUI65385.1]

41. L-methionine transport via diffusion (extracellular to periplasm)
   L-Methionine [extracellular] ⇌ L-Methionine [periplasm]

42. Molybdate transport via diffusion (extracellular to periplasm)
   Molybdate [extracellular] ⇌ Molybdate [periplasm]
   Genes: G_CUI98932__46__1 [CUI98932.1]

43. Nickel transport via diffusion (extracellular to periplasm)
   Nickel [extracellular] ⇌ Nickel [periplasm]

44. Nicotinic acid transport via diffusion (extracellular to periplasm)
   Nicotinate [extracellular] ⇌ Nicotinate [periplasm]

45. Ammonia transport via diffusion (extracellular to periplasm)
   Ammonium [extracellular] ⇌ Ammonium [periplasm]

46. Hydrogen peroxide transport via diffusion (external)
   Hydrogen peroxide [extracellular] ⇌ Hydrogen peroxide [periplasm]

47. Adenine transport via diffusion (extracellular to periplasm)
   Adenine [extracellular] ⇌ Adenine [periplasm]
   Genes: G_CUI94825__46__1 [CUI94825.1]

48. L-alanine transport via diffusion (extracellular to periplasm)
   L-Alanine [extracellular] ⇌ L-Alanine [periplasm]

49. L-ascorbate transport via diffusion (extracellular to periplasm)
   L-Ascorbate [extracellular] ⇌ L-Ascorbate [periplasm]

50. Butyrate transport via diffusion (extracellular to periplasm)
   Butyrate (n-C4:0) [extracellular] ⇌ Butyrate (n-C4:0) [periplasm]

51. Iron (III) transport via diffusion (extracellular to periplasm)
   Iron (Fe3+) [extracellular] ⇌ Iron (Fe3+) [periplasm]

52. Magnesium (Mg+2) transport via diffusion (extracellular to periplasm)
   Magnesium [extracellular] ⇌ Magnesium [periplasm]
   Genes: G_CUJ70394__46__1 [CUJ70394.1]

53. Zinc (Zn+2) transport via diffusion (extracellular to periplasm)
   Zinc [extracellular] ⇌ Zinc [periplasm]

54. Cadmium (Cd+2) transport via diffusion (extracellular to periplasm)
   Cadmium [extracellular] ⇌ Cadmium [periplasm]
   Genes: G_CUI86946__46__1 [CUI86946.1]

55. CO2 transport via diffusion (extracellular to periplasm)
   CO2 [extracellular] ⇌ CO2 [periplasm]

56. Cobalt (Co+2) transport via diffusion (extracellular to periplasm)
   Co2+ [extracellular] ⇌ Co2+ [periplasm]

57. Cytosine transport via diffusion (extracellular to periplasm)
   Cytosine [extracellular] ⇌ Cytosine [periplasm]

58. Xanthosine transport via diffusion (extracellular to periplasm)
   Xanthosine [extracellular] ⇌ Xanthosine [periplasm]
   Genes: G_CUJ78248__46__1 [CUJ78248.1]

59. L-cysteine transport via diffusion (extracellular to periplasm)
   L-Cysteine [extracellular] ⇌ L-Cysteine [periplasm]

60. H2s transport via diffusion (extracellular to periplasm)
   Hydrogen sulfide [extracellular] ⇌ Hydrogen sulfide [periplasm]

61. CMP transport via diffusion (extracellular to periplasm)
   CMP [extracellular] ⇌ CMP [periplasm]
   Genes: G_CUI98274__46__1 [CUI98274.1] or G_CUI31500__46__1 [CUI31500.1] or G_CUJ01658__46__1 [CUJ01658.1] or G_CUJ72982__46__1 [CUJ72982.1]

62. Copper (Cu+2) transport via diffusion (extracellular to periplasm)
   Copper [extracellular] ⇌ Copper [periplasm]

63. Chloride (Cl-1) transport via diffusion (extracellular to periplasm)
   Chloride [extracellular] ⇌ Chloride [periplasm]

64. Manganese (Mn+2) transport via diffusion (extracellular to periplasm)
   Manganese [extracellular] ⇌ Manganese [periplasm]

65. O-Acetyl-L-serine transport via diffusion (extracellular to periplasm)
   O-Acetyl-L-serine [extracellular] ⇌ O-Acetyl-L-serine [periplasm]
   Genes: G_CUI75055__46__1 [CUI75055.1] or G_CUJ52703__46__1 [CUJ52703.1]

66. Malate transport via diffusion (extracellular to periplasm)
   L-Malate [extracellular] ⇌ L-Malate [periplasm]

67. Thiamine transport via diffusion (extracellular to periplasm)
   Thiamin [extracellular] ⇌ Thiamin [periplasm]

68. L-proline transport via diffusion (extracellular to periplasm)
   L-Proline [extracellular] ⇌ L-Proline [periplasm]

69. L-asparagine transport via diffusion (extracellular to periplasm)
   L-Asparagine [extracellular] ⇌ L-Asparagine [periplasm]

70. Calcium (Ca+2) transport via diffusion (extracellular to periplasm), EC 3.6.3.8
   Calcium [extracellular] ⇌ Calcium [periplasm]

71. D-Malate transport via diffusion (extracellular to periplasm)
   D-Malate [extracellular] ⇌ D-Malate [periplasm]

72. Methanol transport via diffusion (extracellular to periplasm)
   Methanol [extracellular] ⇌ Methanol [periplasm]

73. Biotin transport via diffusion (extracellular to periplasm)
   Biotin [extracellular] ⇌ Biotin [periplasm]
   Genes: G_CUJ48737__46__1 [CUJ48737.1]

74. Pyridoxal transport via diffusion (extracellular)
   Pyridoxal [extracellular] ⇌ Pyridoxal [periplasm]

75. Quinate transport via diffusion (extracellular to periplasm)
   Quinate [extracellular] ⇌ Quinate [periplasm]
   Genes: G_CUJ38374__46__1 [CUJ38374.1]

76. Nitrate transport via diffusion (extracellular to periplasm)
   Nitrate [extracellular] ⇌ Nitrate [periplasm]

77. Allantoin transport via diffusion (extracellular to periplasm)
   Allantoin [extracellular] ⇌ Allantoin [periplasm]

78. Ornithine transport via diffusion (extracellular to periplasm)
   Ornithine [extracellular] ⇌ Ornithine [periplasm]

79. (S)-Propane-1,2-diol transport via diffusion (extracellular to periplasm)
   (S)-Propane-1,2-diol [extracellular] ⇌ (S)-Propane-1,2-diol [periplasm]

80. Alpha-ketoglutarate transport via diffusion (extracellular to periplasm)
   2-Oxoglutarate [extracellular] ⇌ 2-Oxoglutarate [periplasm]

81. Propionate transport via diffusion
   Propionate (n-C3:0) [extracellular] ⇌ Propionate (n-C3:0) [periplasm]

82. L-threonine transport via diffusion (extracellular to periplasm)
   L-Threonine [extracellular] ⇌ L-Threonine [periplasm]

83. Acetoacetate transport via diffusion (extracellular to periplasm)
   Acetoacetate [extracellular] ⇌ Acetoacetate [periplasm]

84. Pyruvate transport via diffusion (extracellular to periplasm)
   Pyruvate [extracellular] ⇌ Pyruvate [periplasm]

85. L-galactonate transport via diffusion (extracellular to periplasm)
   L-Galactonate [extracellular] ⇌ L-Galactonate [periplasm]
   Genes: G_CUJ78346__46__1 [CUJ78346.1]

86. Superoxide anion transport via diffusion (extracellular to periplasm)
   Superoxide anion [extracellular] ⇌ Superoxide anion [periplasm]
   Genes: G_CUI96621__46__1 [CUI96621.1]

87. Tungstate transport via diffusion (extracellular to periplasm)
   Tungstate [extracellular] ⇌ Tungstate [periplasm]
   Genes: G_CUJ74525__46__1 [CUJ74525.1]

88. D-tartrate transport via diffusion (extracellular to periplasm)
   D-tartrate [extracellular] ⇌ D-tartrate [periplasm]
   Genes: G_CUI95683__46__1 [CUI95683.1]

89. Tetracycline transport via diffusion (extracellular to periplasm)
   Tetracycline [extracellular] ⇌ Tetracycline [periplasm]
   Genes: G_CUI92175__46__1 [CUI92175.1]

90. D-methionine transport via diffusion (extracellular to periplasm)
   D-Methionine [extracellular] ⇌ D-Methionine [periplasm]
   Genes: G_CUJ66130__46__1 [CUJ66130.1] or G_CUJ79047__46__1 [CUJ79047.1]

91. Sodium transport via diffusion (extracellular to periplasm)
   Sodium [extracellular] ⇌ Sodium [periplasm]
   Genes: G_CUI97690__46__1 [CUI97690.1]

92. L-arabinose transport via diffusion (extracellular to periplasm)
   L-Arabinose [extracellular] ⇌ L-Arabinose [periplasm]
   Genes: G_CUI76188__46__1 [CUI76188.1]

Genes: G_CUJ68455__46__1, G_CUI71419__46__1, G_CUI81457__46__1, G_CUI87968__46__1, G_CUJ15127__46__1, G_CUJ31016__46__1, G_CUI69616__46__1, G_CUJ50502__46__1, G_CUJ50569__46__1, G_CUJ07798__46__1, G_CUI75333__46__1, G_CUI30798__46__1, G_CUI30821__46__1, G_CUJ18806__46__1, G_CUJ04375__46__1, G_CUI65385__46__1, G_CUI98932__46__1, G_CUI94825__46__1, G_CUJ70394__46__1, G_CUI86946__46__1, G_CUJ78248__46__1, G_CUI98274__46__1, G_CUI31500__46__1, G_CUJ01658__46__1, G_CUJ72982__46__1, G_CUI75055__46__1, G_CUJ52703__46__1, G_CUJ48737__46__1, G_CUJ38374__46__1, G_CUJ78346__46__1, G_CUI96621__46__1, G_CUJ74525__46__1, G_CUI95683__46__1, G_CUI92175__46__1, G_CUJ66130__46__1, G_CUJ79047__46__1, G_CUI97690__46__1, G_CUI76188__46__1